factor 430 biosynthesis in an organism or community that the file does not name
Subsystem of Ectocarpus_Saccharina_orthofinder (natJimenez/eukaryo_methods), a genome-scale metabolic model of an organism or community that the file does not name. It holds 3 reactions and 1 gene.

1. S-adenosyl-L-methionine:uroporphyrinogen-III C-methyltransferase
   uroporphyrinogen-III + S-adenosyl-L-methionine -> S-adenosyl-L-homocysteine + precorrin-1 + H+  (cytosol)
   Genes: CBN77740.1

2. S-adenosyl-L-methionine:precorrin-1 C-methyltransferase
   S-adenosyl-L-methionine + precorrin-1 -> precorrin-2 + S-adenosyl-L-homocysteine  (cytosol)
   Genes: CBN77740.1

3. precorrin-2 dehydrogenase
   precorrin-2 + NAD+ -> 2 H+ + NADH + sirohydrochlorin  (cytosol)
   Genes: CBN77740.1